Aminobenzoate degradation in Ruminococcus champanellensis 18P13 = JCM 17042
Subsystem of 213810.4 (emmamglass/ProbioticsAndWomensHealth), a genome-scale metabolic model of Ruminococcus champanellensis 18P13 = JCM 17042. It holds 3 reactions and 3 genes.
The model file names no subsystems; reactions are grouped by the subsystem or pathway that their identifiers have in BiGG, VMH, KEGG or MetaCyc, so a group may be only a fragment of its pathway.
Gene identifiers with a prefix, such as lagg:B0E33_10030, appear to be sequence matches in KEGG and can belong to other species.

reaction | equation | compartment | EC | gene rule | PMID
rxn03869_c: Acylamide aminohydrolase | Benzamide + H2O -> Benzoate + NH3 | cytosol | 3.5.1.4 | lagg:B0E33_10030 | -
rxn27618_c: 4-Nitrophenylphosphatase | 4-Nitrophenyl phosphate + H2O <-> PNP + Phosphate | cytosol | 3.1.3.1, 3.1.3.2, 3.1.3.41 | asac:ATHSA_0152 | -
rxn03969_c: vanillin:NAD oxidoreductase | Vanillin + H2O + NAD <-> Vanillate + NADH + 2 H+ | cytosol | 1.2.1.67 | phr:C6569_00880 | -

Genes: lagg:B0E33_10030, asac:ATHSA_0152, phr:C6569_00880